Xenobiotics metabolism in Escherichia coli KTE146
Subsystem of AGORA2 Escherichia coli KTE146, a genome-scale metabolic model of Escherichia coli KTE146, version 2.01. It holds 38 reactions and 46 genes.

1. 2-Aryl-2-methylmalonate carboxy-lyase
   2-Aryl-2-methylmalonate + H+ ⇌ 2-Arylpropionate + CO2  (cytosol)
   Genes: WP_001603109.1 or A311_RS09225

2. alcophosphamide:NAD+ oxidoreductase
   Aldophosphamide + H+ + NADH ⇌ Alcophosphamide + NAD+  (cytosol)
   Genes: WP_000737350.1 or A311_RS14955 or A311_RS19720 or A311_RS02105 or A311_RS13725 or A311_RS22020 or WP_001362455.1 or WP_001058802.1

3. 2-carboxybenzaldehyde dehydrogenase
   H2O + NAD+ + o-Formylbenzoic acid ⇌ 2 H+ + NADH + Phthalate  (cytosol)
   Genes: WP_000799946.1 or A311_RS03035 or WP_001289165.1

4. Cyclohexylamine:oxygen oxidoreductase (deaminating)
   Cyclohexylamine + H2O + O2 → Cyclohexanone + Hydrogen peroxide + Ammonium  (cytosol)
   Genes: A311_RS08250 or WP_001603231.1

5. (1-Hydroxycyclohexan-1-yl)acetyl-CoA cyclohexanone-lyase
   (1-Hydroxycyclohexan-1-yl)acetyl-CoA ⇌ Acetyl-CoA + Cyclohexanone + H+  (cytosol)
   Genes: WP_001013507.1 or A311_RS19590

6. cyclohexane-1,2-dione acylhydrolase (decyclizing)
   6-Oxohexanoate + H+ ⇌ Cyclohexan-1,2-dione + H2O  (cytosol)
   Genes: A311_RS10565

7. cyclic-imide amidohydrolase (decyclicizing)
   H2O + 2,5-Pyrroledione ⇌ H+ + Maleamate  (cytosol)
   Genes: WP_001603440.1

8. cis-2-Chloro-4-carboxymethylenebut-2-en-1,4-olide cis-trans-isomerase
   cis-2-Chlorodienelactone ⇌ trans-2-Chlorodienelactone  (cytosol)
   Genes: WP_000781176.1 or A311_RS10570

9. cis-3-Chloro-2-propene-1-ol:NAD+ oxidoreductase
   cis-3-Chloro-2-propene-1-ol + NAD+ ⇌ cis-3-Chloroallyl aldehyde + H+ + NADH  (cytosol)
   Genes: A311_RS22020 or WP_001362455.1 or WP_001058802.1 or WP_000737350.1 or A311_RS14955 or A311_RS19720 or A311_RS13725 or A311_RS02105

10. Cephalosporin-C acetylhdrolase
   Cephalosporin C + H2O ⇌ Acetate + Deacetylcephalosporin C + H+  (cytosol)
   Genes: WP_001296987.1

11. Malonyl-CoA:3,4-dichloroaniline N-malonyltransferase
   3,4-Dichloroaniline + Malonyl-CoA ⇌ N-(3,4-Dichlorophenyl)-malonamate + CoA  (cytosol)
   Genes: A311_RS13805 or WP_001602474.1

12. Dichloromethane chloride-lyase (chloride-hydrolysing)
   Dichloromethane + H2O ⇌ 2 Hydrochloric Acid + formaldehyde  (cytosol)
   Genes: WP_000281680.1 or A311_RS04805 or A311_RS00850

13. formaldehyde:NAD+ oxidoreductase (mycothiol-formylating)
   formaldehyde + Mycothiol + NAD+ ⇌ H+ + NADH + S-Formylmycothiol  (cytosol)
   Genes: WP_001289165.1 or A311_RS03035 or WP_000799946.1

14. 5,6-dihydro-5-fluorouracil amidohydrolase
   5,6-Dihydro-5-fluorouracil + H2O ⇌ alpha-Fluoro-beta-ureidopropionic acid + H+  (cytosol)
   Genes: A311_RS22550

15. 5-deoxy-5-fluorocytidine aminohydrolase
   5-Deoxy-5-fluorocytidine + H2O + H+ ⇌ 5-Deoxy-5-fluorouridine + Ammonium  (cytosol)
   Genes: A311_RS18700

16. N-Formimino-L-aspartate iminohydrolase
   H2O + N-Formimino-L-aspartate ⇌ N-Formyl-L-aspartate + Ammonium  (cytosol)
   Genes: A311_RS18765

17. ATP:5-fluorodeoxyuridine 5-phosphotransferase
   5-Fluorodeoxyuridine + ATP ⇌ 5-Fluorodeoxyuridine monophosphate + ADP  (cytosol)
   Genes: WP_001173673.1

18. ATP:5-fluorouridine 5-phosphotransferase
   5-Fluorouridine + ATP ⇌ 5-Fluorouridine monophosphate + ADP  (cytosol)
   Genes: WP_001603374.1 or A311_RS07075

19. 5-fluorouridine monophosphate:diphosphate phospho-alpha-D-ribosyl-transferase
   5-Fluorouracil + H+ + 5-Phospho-alpha-D-ribose 1-diphosphate ⇌ 5-Fluorouridine monophosphate + Diphosphate  (cytosol)
   Genes: A311_RS09695 or WP_000334221.1

20. ATP:guanidinoethyyl-methyl-phosphate phosphotransferase
   ATP + Guanidinoethyl methyl phosphate ⇌ ADP + H+ + N-Phosphoguanidinoethyl methyl phosphate  (cytosol)
   Genes: A311_RS08635 or WP_000529576.1

21. 4-Hydroxybenzoylformate carboxy-lyase
   4-Hydroxybenzoylformate + H+ ⇌ 4-Hydroxybenzaldehyde (iJN746) + CO2  (cytosol)
   Genes: A311_RS12250

22. Trichloroethanol:NAD+ Oxidoreductase, EC 1.1.1.1
   Chloral Hydrate + H+ + NADH → Trichloroethanol + H2O + NAD+  (cytosol)
   Genes: WP_000737350.1 or A311_RS02105 or A311_RS13725 or A311_RS19720 or A311_RS14955 or WP_001362455.1 or A311_RS22020 or WP_001058802.1

23. 4-Hydroxymethylsalicylaldehyde: NAD+ Oxidoreductase
   2-Hydroxy-4-hydroxymethyl-benzaldehyde + H2O + NAD+ ⇌ 4-Hydroxymethylsalicylate + 2 H+ + NADH  (cytosol)
   Genes: WP_000799946.1 or WP_001289165.1 or A311_RS03035

24. 1-Hydroxy-2-naphthaldehyde: NAD+ Oxidoreductase
   1-Hydroxy-2-naphthaldehyde + H2O + NAD+ ⇌ 1-Hydroxy-2-naphthoate + 2 H+ + NADH  (cytosol)
   Genes: WP_001289165.1 or A311_RS03035 or WP_000799946.1

25. 2-hydroxy-6-oxocyclohexane-1-carbonyl-CoA hydrolase (decyclizing)
   6-Oxo-2-hydroxycyclohexane-1-carboxyl-CoA + H2O ⇌ 3-Hydroxypimelyl-CoA + H+  (cytosol)
   Genes: WP_001601723.1 or A311_RS19575 or WP_001602955.1 or A311_RS10480

26. 4-hydroxy-5-phenyltetrahydro-1,3-oxazin-2-one:NAD+ oxidoreductase
   4-Hydroxy-5-phenyltetrahydro-1,3-oxazin-2-one + NAD+ ⇌ 5-Phenyl-1,3-oxazinane-2,4-dione + H+ + NADH  (cytosol)
   Genes: A311_RS22020 or WP_001362455.1 or WP_001058802.1 or WP_000737350.1 or A311_RS19720 or A311_RS14955 or A311_RS13725 or A311_RS02105

27. 3-Isopropylbut-3-enoyl-CoA thioesterase
   3-Isopropylbut-3-enoyl-CoA + H2O ⇌ 3-Isopropylbut-3-enoic acid + CoA + 2 H+  (cytosol)
   Genes: WP_001601723.1 or WP_001602955.1 or A311_RS19575 or A311_RS10480

28. 2-Ketocyclohexane-1-carboxyl-CoA Hydrolase
   2-Oxocyclohexane-1-carbonyl-CoA + H2O ⇌ 2 H+ + Pimeloyl-CoA  (cytosol)
   Genes: WP_001601723.1 or A311_RS19575 or WP_001602955.1 or A311_RS10480

29. ATP:5-methyldeoxycytidine-5-phosphate phosphotransferase
   ATP + Deoxy-5-methylcytidylate ⇌ 5-Methyldeoxycytidine diphosphate + ADP  (cytosol)
   Genes: WP_000224573.1

30. 3-Methylsalicylaldehyde: NAD+ Oxidoreductase
   H2O + 2-Hydroxy-3-methylbenzaldehyde + NAD+ ⇌ 3-Methylsalicylate + 2 H+ + NADH  (cytosol)
   Genes: WP_000799946.1 or WP_001289165.1 or A311_RS03035

31. 1-Naphthaldehyde: NAD+ Oxidoreductase
   1-Naphthaldehyde + H2O + NAD+ ⇌ alpha-Naphthoic acid + 2 H+ + NADH  (cytosol)
   Genes: WP_000799946.1 or A311_RS03035 or WP_001289165.1

32. 2-Naphthaldehyde: NAD+ Oxidoreductase
   2-Naphthaldehyde + H2O + NAD+ ⇌ beta-Naphthoic acid + 2 H+ + NADH  (cytosol)
   Genes: A311_RS03035 or WP_001289165.1 or WP_000799946.1

33. Penicillin hydrolase
   H2O + Penicillin ⇌ H+ + Penicilloic acid  (cytosol)
   Genes: A311_RS22550

34. Penicillin G Hydrolase
   H2O + Penicillin G → Benzylpenicilloic acid + H+  (cytosol)
   Genes: A311_RS22550

35. 2-phenyl-1,3-propanediol monocarbamate:NAD+ oxidoreductase
   2-Phenyl-1,3-propanediol monocarbamate + NAD+ ⇌ 3-Carbamoyl-2-phenylpropionaldehyde + H+ + NADH  (cytosol)
   Genes: A311_RS22020 or WP_001362455.1 or WP_001058802.1 or WP_000737350.1 or A311_RS14955 or A311_RS19720 or A311_RS02105 or A311_RS13725

36. trans-3-Chloro-2-propene-1-ol:NAD+ oxidoreductase
   NAD+ + trans-3-Chloro-2-propene-1-ol ⇌ H+ + NADH + trans-3-Chloroallyl aldehyde  (cytosol)
   Genes: A311_RS19720 or A311_RS14955 or A311_RS13725 or A311_RS02105 or WP_000737350.1 or WP_001058802.1 or A311_RS22020 or WP_001362455.1

37. 6-thioinosine 5-monophosphate:NAD+ oxidoreductase
   6-Thioinosine 5-monophosphate + H2O + NAD+ ⇌ 6-Thioxanthine 5-monophosphate + H+ + NADH  (cytosol)
   Genes: WP_001603192.1

38. ATP:viomycin O-phosphotransferase
   ATP + Viomycin ⇌ ADP + H+ + O-Phosphoviomycin  (cytosol)
   Genes: A311_RS23540 or WP_000002907.1

Genes: WP_001603109.1, A311_RS09225, WP_000737350.1, A311_RS14955, A311_RS19720, A311_RS02105, A311_RS13725, A311_RS22020, WP_001362455.1, WP_001058802.1, WP_000799946.1, A311_RS03035, WP_001289165.1, A311_RS08250, WP_001603231.1, A311_RS10565, WP_001603440.1, WP_000781176.1, A311_RS10570, WP_001296987.1, A311_RS13805, WP_001602474.1, WP_000281680.1, A311_RS04805, A311_RS00850, A311_RS22550, A311_RS18700, A311_RS18765, WP_001173673.1, WP_001603374.1, A311_RS07075, A311_RS09695, WP_000334221.1, A311_RS08635, WP_000529576.1, A311_RS12250, WP_001013507.1, A311_RS19590, WP_001601723.1, A311_RS19575, WP_001602955.1, A311_RS10480, WP_000224573.1, WP_001603192.1, A311_RS23540, WP_000002907.1